# Microbial metabolism in diverse environments - Bacteroides cellulosilyticus
KEGG pathway bcel01120
Organism: Bacteroides cellulosilyticus (Prokaryotes > Bacteria > Bacteroidota > Bacteroides)
The steps and any description are KEGG's general ones. This genome's genes are matched to them by orthology.
Class: Pathway map

[Pentose phosphate pathway (Pentose phosphate cycle) (module M00004, complete in this genome)]
Step 1: beta-D-Glucose 6-phosphate <=> D-Glucono-1,5-lactone 6-phosphate. beta-D-Glucose 6-phosphate + NADP+ <=> D-Glucono-1,5-lactone 6-phosphate + NADPH + H+ (R02736, EC 1.1.1.363, 1.1.1.49). Catalysed by glucose-6-phosphate 1-dehydrogenase: zwf (BcellWH2_00672). Alternatively: beta-D-Glucose 6-phosphate + NAD+ <=> D-Glucono-1,5-lactone 6-phosphate + NADH + H+ (R10907, EC 1.1.1.363). Catalysed by glucose-6-phosphate 1-dehydrogenase: zwf.
Step 2: D-Glucono-1,5-lactone 6-phosphate <=> 6-Phospho-D-gluconate. D-Glucono-1,5-lactone 6-phosphate + H2O <=> 6-Phospho-D-gluconate (R02035, EC 3.1.1.31). Catalysed by 6-phosphogluconolactonase: pgl_1 (BcellWH2_00671); 6-phosphogluconolactonase: pgl_9 (BcellWH2_04480).
Step 3: 6-Phospho-D-gluconate <=> D-Ribulose 5-phosphate. 6-Phospho-D-gluconate + NADP+ <=> D-Ribulose 5-phosphate + CO2 + NADPH + H+ (R01528, EC 1.1.1.44). Catalysed by 6-phosphogluconate dehydrogenase: gndA (BcellWH2_00673). Alternatively: 6-Phospho-D-gluconate + NAD+ <=> D-Ribulose 5-phosphate + CO2 + NADH + H+ (R10221, EC 1.1.1.343). Catalysed by 6-phosphogluconate dehydrogenase: gndA.
Step 4: D-Ribulose 5-phosphate <=> D-Xylulose 5-phosphate (R01529, EC 5.1.3.1). Catalysed by ribulose-phosphate 3-epimerase: rpe (BcellWH2_01729).
Step 5: From the product of step 3: D-Ribulose 5-phosphate <=> D-Ribose 5-phosphate. D-Ribose 5-phosphate <=> D-Ribulose 5-phosphate (R01056, EC 5.3.1.6). Catalysed by ribose 5-phosphate isomerase A: rpiA (BcellWH2_00094); ribose 5-phosphate isomerase B: rpiB (BcellWH2_00938).
Step 6: D-Ribose 5-phosphate + D-Xylulose 5-phosphate <=> Sedoheptulose 7-phosphate + D-Glyceraldehyde 3-phosphate. Sedoheptulose 7-phosphate + D-Glyceraldehyde 3-phosphate <=> D-Ribose 5-phosphate + D-Xylulose 5-phosphate (R01641, EC 2.2.1.1). Catalysed by transketolase: tkt (BcellWH2_00937).
Step 7: Sedoheptulose 7-phosphate + D-Glyceraldehyde 3-phosphate <=> D-Erythrose 4-phosphate + D-Fructose 6-phosphate (R08575, EC 2.2.1.2). Catalysed by transaldolase: tal (BcellWH2_01245).
Step 8: D-Erythrose 4-phosphate + D-Xylulose 5-phosphate <=> D-Fructose 6-phosphate + D-Glyceraldehyde 3-phosphate. D-Fructose 6-phosphate + D-Glyceraldehyde 3-phosphate <=> D-Erythrose 4-phosphate + D-Xylulose 5-phosphate (R01067, EC 2.2.1.1). Catalysed by transketolase: tkt.
Step 9: D-Fructose 6-phosphate <=> alpha-D-Glucose 6-phosphate. alpha-D-Glucose 6-phosphate <=> D-Fructose 6-phosphate (R13199, EC 5.3.1.9). Catalysed by glucose-6-phosphate isomerase: pgi (BcellWH2_01583).
Step 10: alpha-D-Glucose 6-phosphate <=> beta-D-Glucose 6-phosphate (R02739, EC 5.3.1.9). Catalysed by glucose-6-phosphate isomerase: pgi.

[Galacturonate degradation, bacteria, galacturonate => pyruvate + glyceraldehyde-3P (module M00631, complete in this genome)]
Step 1: D-Galacturonate <=> D-Tagaturonate (R01983, EC 5.3.1.12). Catalysed by glucuronate isomerase: uxaC (BcellWH2_05449).
Step 2: D-Tagaturonate <=> D-Altronate. D-Altronate + NAD+ <=> D-Tagaturonate + NADH + H+ (R02555, EC 1.1.1.58). Catalysed by tagaturonate reductase: uxaB (BcellWH2_05447).
Step 3: D-Altronate <=> 2-Dehydro-3-deoxy-D-gluconate. D-Altronate <=> 2-Dehydro-3-deoxy-D-gluconate + H2O (R01540, EC 4.2.1.7). Catalysed by altronate hydrolase: uxaA (BcellWH2_05210).
Step 4: 2-Dehydro-3-deoxy-D-gluconate <=> 2-Dehydro-3-deoxy-6-phospho-D-gluconate. ATP + 2-Dehydro-3-deoxy-D-gluconate <=> ADP + 2-Dehydro-3-deoxy-6-phospho-D-gluconate (R01541, EC 2.7.1.45). Catalysed by 2-dehydro-3-deoxygluconokinase: kdgK_1 (BcellWH2_01150), kdgK_2 (BcellWH2_05212).
Step 5: 2-Dehydro-3-deoxy-6-phospho-D-gluconate <=> Pyruvate + D-Glyceraldehyde 3-phosphate. 2-Dehydro-3-deoxy-6-phospho-D-gluconate <=> D-Glyceraldehyde 3-phosphate + Pyruvate (R05605, EC 4.1.2.14). Catalysed by 2-dehydro-3-deoxyphosphogluconate aldolase / (4S)-4-hydroxy-2-oxoglutarate aldolase: kdgA (BcellWH2_05214).

[Phosphate acetyltransferase-acetate kinase pathway, acetyl-CoA => acetate (module M00579, complete in this genome)]
Step 1: Acetyl-CoA <=> Acetyl phosphate. Acetyl-CoA + Orthophosphate <=> CoA + Acetyl phosphate (R00230, EC 2.3.1.8). Catalysed by phosphate acetyltransferase: pta_1 (BcellWH2_02195).
Step 2: Acetyl phosphate <=> Acetate. ATP + Acetate <=> ADP + Acetyl phosphate (R00315, EC 2.7.2.1). Catalysed by acetate kinase: ackA (BcellWH2_02194).

[CAM (Crassulacean acid metabolism), light (module M00169, complete in this genome)]
Step 1: (S)-Malate <=> Pyruvate + CO2. (S)-Malate + NADP+ <=> Pyruvate + CO2 + NADPH + H+ (R00216, EC 1.1.1.40). Catalysed by malate dehydrogenase (oxaloacetate-decarboxylating)(NADP+): maeB (BcellWH2_01379).
Step 2: Pyruvate <=> Phosphoenolpyruvate. ATP + Pyruvate + Orthophosphate <=> AMP + Phosphoenolpyruvate + Diphosphate (R00206, EC 2.7.9.1). Catalysed by pyruvate, orthophosphate dikinase: ppdK (BcellWH2_00474).

[Reductive citrate cycle (Arnon-Buchanan cycle) (module M00173, partly present)]
Step 1: Acetyl-CoA <=> Pyruvate. 2 Reduced ferredoxin + Acetyl-CoA + CO2 + 2 H+ <=> 2 Oxidized ferredoxin + Pyruvate + CoA (R01196, EC 1.2.7.1, 1.2.7.11). Catalysed by 2-oxoglutarate/2-oxoacid ferredoxin oxidoreductase subunit alpha: korA_1 (BcellWH2_00942), korA_2 (BcellWH2_03201); 2-oxoglutarate/2-oxoacid ferredoxin oxidoreductase subunit beta: korB_1 (BcellWH2_00944), korB_2 (BcellWH2_03200); pyruvate-ferredoxin/flavodoxin oxidoreductase: nifJ (BcellWH2_01327). Alternatively: Pyruvate + CoA + Oxidized flavodoxin <=> Acetyl-CoA + CO2 + Reduced flavodoxin (R10866, EC 1.2.8.1). Catalysed by pyruvate-ferredoxin/flavodoxin oxidoreductase: nifJ.
Step 2: Pyruvate <=> Phosphoenolpyruvate. Reaction R00206 (ppdK), as in step 2 of module M00169.
Step 3: Phosphoenolpyruvate <=> Oxaloacetate. Reaction R00345. No gene is listed for this step.
- Alternative to steps 2-3: Pyruvate <=> Oxaloacetate. ATP + Pyruvate + HCO3- <=> ADP + Orthophosphate + Oxaloacetate (R00344, EC 6.4.1.1). Catalysed by pyruvate carboxylase subunit B: BcellWH2_00623, cfiA (BcellWH2_01307).
Step 4: Oxaloacetate <=> (S)-Malate. (S)-Malate + NAD+ <=> Oxaloacetate + NADH + H+ (R00342, EC 1.1.1.37). Catalysed by malate dehydrogenase: mdh_1 (BcellWH2_01805), mdh_2 (BcellWH2_02060).
Step 5: (S)-Malate <=> Fumarate. (S)-Malate <=> Fumarate + H2O (R01082, EC 4.2.1.2). Catalysed by fumarate hydratase, class I: fumB (BcellWH2_03817).
Step 6: Fumarate <=> Succinate. Quinone + Succinate <=> Hydroquinone + Fumarate (R02164, EC 1.3.5.1). Catalysed by succinate dehydrogenase flavoprotein subunit: frdA (BcellWH2_03006); succinate dehydrogenase iron-sulfur subunit: frdB (BcellWH2_03005); succinate dehydrogenase cytochrome b subunit: BcellWH2_03007.
Step 7: Succinate <=> Succinyl-CoA. ATP + Succinate + CoA <=> ADP + Orthophosphate + Succinyl-CoA (R00405, EC 6.2.1.5). Catalysed by succinyl-CoA synthetase alpha subunit: sucD (BcellWH2_04951); succinyl-CoA synthetase beta subunit: sucC (BcellWH2_04952).
Step 8: Succinyl-CoA <=> 2-Oxoglutarate. 2 Reduced ferredoxin + Succinyl-CoA + CO2 + 2 H+ <=> 2 Oxidized ferredoxin + 2-Oxoglutarate + CoA (R01197, EC 1.2.7.11, 1.2.7.3). Catalysed by 2-oxoglutarate/2-oxoacid ferredoxin oxidoreductase subunit alpha: korA_1, korA_2; 2-oxoglutarate/2-oxoacid ferredoxin oxidoreductase subunit beta: korB_1, korB_2; 2-oxoglutarate ferredoxin oxidoreductase subunit delta: BcellWH2_00941; 2-oxoglutarate ferredoxin oxidoreductase subunit gamma: porC (BcellWH2_00945).
Step 9: 2-Oxoglutarate <=> Isocitrate. Isocitrate + NADP+ <=> 2-Oxoglutarate + CO2 + NADPH + H+ (R00267, EC 1.1.1.42). Catalysed by isocitrate dehydrogenase: icd (BcellWH2_01544).
Step 10: Isocitrate <=> cis-Aconitate. Isocitrate <=> cis-Aconitate + H2O (R01900, EC 4.2.1.3). Catalysed by aconitate hydratase: citB (BcellWH2_01545).
Step 11: cis-Aconitate <=> Citrate. Citrate <=> cis-Aconitate + H2O (R01325, EC 4.2.1.3). Catalysed by aconitate hydratase: citB.
Step 12: Citrate <=> (3S)-Citryl-CoA. Reaction R01322. No gene is listed for this step.
Step 13: (3S)-Citryl-CoA <=> Oxaloacetate + Acetyl-CoA. Reaction R00354. No gene is listed for this step.

[Reductive pentose phosphate cycle (Calvin cycle) (module M00165, partly present)]
Step 1: CO2 + D-Ribulose 1,5-bisphosphate <=> 3-Phospho-D-glycerate. Reaction R00024. No gene is listed for this step.
Step 2: 3-Phospho-D-glycerate <=> 3-Phospho-D-glyceroyl phosphate. ATP + 3-Phospho-D-glycerate <=> ADP + 3-Phospho-D-glyceroyl phosphate (R01512, EC 2.7.2.3). Catalysed by phosphoglycerate kinase: pgk (BcellWH2_01275).
Step 3: 3-Phospho-D-glyceroyl phosphate <=> D-Glyceraldehyde 3-phosphate. D-Glyceraldehyde 3-phosphate + Orthophosphate + NAD+ <=> 3-Phospho-D-glyceroyl phosphate + NADH + H+ (R01061, EC 1.2.1.12). Catalysed by glyceraldehyde 3-phosphate dehydrogenase (phosphorylating): gapA (BcellWH2_04207).
Step 4: D-Glyceraldehyde 3-phosphate <=> Glycerone phosphate (R01015, EC 5.3.1.1). Catalysed by triosephosphate isomerase (TIM): tpiA (BcellWH2_01760).
Step 5: D-Glyceraldehyde 3-phosphate + Glycerone phosphate <=> D-Fructose 1,6-bisphosphate. D-Fructose 1,6-bisphosphate <=> Glycerone phosphate + D-Glyceraldehyde 3-phosphate (R01068, EC 4.1.2.13). Catalysed by fructose-bisphosphate aldolase, class II: fda (BcellWH2_04390); fructose-bisphosphate aldolase, class I: fbaB (BcellWH2_04749).
Step 6: D-Fructose 1,6-bisphosphate <=> D-Fructose 6-phosphate. D-Fructose 1,6-bisphosphate + H2O <=> D-Fructose 6-phosphate + Orthophosphate (R00762, EC 3.1.3.11). Catalysed by fructose-1,6-bisphosphatase III: fbp (BcellWH2_00680).
Step 7: D-Fructose 6-phosphate + D-Glyceraldehyde 3-phosphate <=> D-Erythrose 4-phosphate + D-Xylulose 5-phosphate. Reaction R01067 (tkt), as in step 8 of module M00004.
Step 8: D-Erythrose 4-phosphate + Glycerone phosphate <=> Sedoheptulose 1,7-bisphosphate. Sedoheptulose 1,7-bisphosphate <=> Glycerone phosphate + D-Erythrose 4-phosphate (R01829, EC 4.1.2.13). Catalysed by fructose-bisphosphate aldolase, class II: fda; fructose-bisphosphate aldolase, class I: fbaB.
Step 9: From the product of step 7: D-Erythrose 4-phosphate + D-Fructose 6-phosphate <=> Sedoheptulose 7-phosphate + D-Glyceraldehyde 3-phosphate. Reaction R08575 (tal), as in step 7 of module M00004.
Step 10: From the product of step 8: Sedoheptulose 1,7-bisphosphate <=> Sedoheptulose 7-phosphate. Reaction R01845. No gene is listed for this step.
Step 11: Sedoheptulose 7-phosphate + D-Glyceraldehyde 3-phosphate <=> D-Ribose 5-phosphate + D-Xylulose 5-phosphate. Reaction R01641 (tkt), as in step 6 of module M00004.
Step 12: D-Ribose 5-phosphate <=> D-Ribulose 5-phosphate. Reaction R01056 (rpiA, rpiB), as in step 5 of module M00004.
Step 13: From the product of step 11: D-Xylulose 5-phosphate <=> D-Ribulose 5-phosphate. Reaction R01529 (rpe), as in step 4 of module M00004.
Step 14: D-Ribulose 5-phosphate <=> D-Ribulose 1,5-bisphosphate. Reaction R01523. No gene is listed for this step.

[Further reactions]
- Acetyl-CoA <=> Malonyl-CoA. ATP + Acetyl-CoA + HCO3- <=> ADP + Orthophosphate + Malonyl-CoA (R00742, EC 6.4.1.2). Catalysed by acetyl-CoA carboxylase, biotin carboxylase subunit: accC (BcellWH2_04946).
- Propanoyl-CoA <=> (S)-Methylmalonyl-CoA. ATP + Propanoyl-CoA + HCO3- <=> ADP + Orthophosphate + (S)-Methylmalonyl-CoA (R01859, EC 6.4.1.3). Catalysed by propionyl-CoA carboxylase beta subunit: accD5_2 (BcellWH2_04948).
- (S)-Methylmalonyl-CoA <=> (R)-Methylmalonyl-CoA. (R)-Methylmalonyl-CoA <=> (S)-Methylmalonyl-CoA (R02765, EC 5.1.99.1). Catalysed by methylmalonyl-CoA/ethylmalonyl-CoA epimerase: BcellWH2_04429.
- (R)-Methylmalonyl-CoA <=> Succinyl-CoA (R00833, EC 5.4.99.2). Catalysed by methylmalonyl-CoA mutase: mutB (BcellWH2_01564), mutA (BcellWH2_01565).
- (2S)-Ethylmalonyl-CoA <=> (2R)-Ethylmalonyl-CoA (R09979, EC 5.1.99.1). Catalysed by methylmalonyl-CoA/ethylmalonyl-CoA epimerase: BcellWH2_04429.
- Oxaloacetate + Acetyl-CoA <=> Citrate. Citrate + CoA <=> Acetyl-CoA + H2O + Oxaloacetate (R00351, EC 2.3.3.1, 2.3.3.5). Catalysed by citrate synthase: gltA (BcellWH2_01543).
- Isocitrate <=> Oxalosuccinate. Isocitrate + NADP+ <=> Oxalosuccinate + NADPH + H+ (R01899, EC 1.1.1.42). Catalysed by isocitrate dehydrogenase: icd.
- Oxalosuccinate <=> 2-Oxoglutarate. Oxalosuccinate <=> 2-Oxoglutarate + CO2 (R00268, EC 1.1.1.42). Catalysed by isocitrate dehydrogenase: icd.
- 2-Oxoglutarate <=> L-Glutamate. L-Glutamate + NADP+ + H2O <=> 2-Oxoglutarate + Ammonia + NADPH + H+ (R00248, EC 1.4.1.13, 1.4.1.4). Catalysed by glutamate dehydrogenase (NADP+): gdhA (BcellWH2_01381), gdhB (BcellWH2_01408); glutamate synthase (NADPH) large chain: gltB_2 (BcellWH2_05271); glutamate synthase (NADPH) small chain: gltD (BcellWH2_04250), gltB_1 (BcellWH2_05270).
- Glycine <=> L-Serine. 5,10-Methylenetetrahydrofolate + Glycine + H2O <=> Tetrahydrofolate + L-Serine (R00945, EC 2.1.2.1). Catalysed by glycine hydroxymethyltransferase: glyA (BcellWH2_00060).
- Hydroxypyruvate <=> D-Glycerate. D-Glycerate + NAD+ <=> Hydroxypyruvate + NADH + H+ (R01388, EC 1.1.1.29). Catalysed by glycerate dehydrogenase: hprA (BcellWH2_00634).
- D-Glycerate <=> 2-Phospho-D-glycerate. D-Glycerate + ATP <=> 2-Phospho-D-glycerate + ADP (R08572, EC 2.7.1.165). Catalysed by glycerate 2-kinase: glxK (BcellWH2_00599).
- 2-Phospho-D-glycerate <=> Phosphoenolpyruvate. 2-Phospho-D-glycerate <=> Phosphoenolpyruvate + H2O (R00658, EC 4.2.1.11). Catalysed by enolase 1/2/3: eno_1 (BcellWH2_04357), eno_2 (BcellWH2_04986).
- Coenzyme M 7-mercaptoheptanoylthreonine-phosphate heterodisulfide <=> Coenzyme B + Coenzyme M. Coenzyme B + Coenzyme M + 2 Oxidized ferredoxin <=> Coenzyme M 7-mercaptoheptanoylthreonine-phosphate heterodisulfide + 2 Reduced ferredoxin + 2 H+ (R11931, EC 1.8.7.3). Catalysed by heterodisulfide reductase subunit A2: BcellWH2_01251; heterodisulfide reductase subunit B2: BcellWH2_01252; heterodisulfide reductase subunit C2: BcellWH2_01253.
- Coenzyme M 7-mercaptoheptanoylthreonine-phosphate heterodisulfide <=> Coenzyme B + Coenzyme M. Coenzyme B + Coenzyme M + 2 Coenzyme F420 + 2 Reduced ferredoxin + 2 H+ <=> Coenzyme M 7-mercaptoheptanoylthreonine-phosphate heterodisulfide + 2 Reduced coenzyme F420 + 2 Oxidized ferredoxin (R11928, EC 1.8.98.4). Catalysed by heterodisulfide reductase subunit A2: BcellWH2_01251; heterodisulfide reductase subunit B2: BcellWH2_01252; heterodisulfide reductase subunit C2: BcellWH2_01253.
- Coenzyme M 7-mercaptoheptanoylthreonine-phosphate heterodisulfide <=> Coenzyme B + Coenzyme M. Coenzyme B + Coenzyme M + 2 Reduced ferredoxin + 2 H+ <=> Coenzyme M 7-mercaptoheptanoylthreonine-phosphate heterodisulfide + 2 Oxidized ferredoxin + 2 Hydrogen (R11943, EC 1.8.98.5). Catalysed by heterodisulfide reductase subunit A2: BcellWH2_01251; heterodisulfide reductase subunit B2: BcellWH2_01252; heterodisulfide reductase subunit C2: BcellWH2_01253; F420-non-reducing hydrogenase iron-sulfur subunit: BcellWH2_01249.
- Coenzyme M 7-mercaptoheptanoylthreonine-phosphate heterodisulfide <=> Coenzyme B + Coenzyme M. Coenzyme B + Coenzyme M + 2 Reduced ferredoxin + 2 CO2 + 2 H+ <=> Coenzyme M 7-mercaptoheptanoylthreonine-phosphate heterodisulfide + 2 Oxidized ferredoxin + 2 Formate (R11944, EC 1.8.98.6). Catalysed by heterodisulfide reductase subunit A2: BcellWH2_01251; heterodisulfide reductase subunit B2: BcellWH2_01252; heterodisulfide reductase subunit C2: BcellWH2_01253; F420-non-reducing hydrogenase iron-sulfur subunit: BcellWH2_01249.
- Acetate <=> Acetyl-CoA. ATP + Acetate + CoA <=> AMP + Diphosphate + Acetyl-CoA (R00235, EC 6.2.1.1). Catalysed by acetyl-CoA synthetase: acsA (BcellWH2_02110).
- Formate + Tetrahydrofolate <=> 10-Formyltetrahydrofolate. Tetrahydrofolate + Formate + ATP <=> ADP + Orthophosphate + 10-Formyltetrahydrofolate (R00943, EC 6.3.4.3). Catalysed by formate--tetrahydrofolate ligase: fhs (BcellWH2_00063).
- 10-Formyltetrahydrofolate <=> 5,10-Methenyltetrahydrofolate. 5,10-Methenyltetrahydrofolate + H2O <=> 10-Formyltetrahydrofolate + H+ (R01655, EC 3.5.4.9). Catalysed by methylenetetrahydrofolate dehydrogenase (NADP+) / methenyltetrahydrofolate cyclohydrolase: folD (BcellWH2_04787).
- 5,10-Methenyltetrahydrofolate <=> 5,10-Methylenetetrahydrofolate. 5,10-Methylenetetrahydrofolate + NADP+ <=> 5,10-Methenyltetrahydrofolate + NADPH (R01220, EC 1.5.1.5). Catalysed by methylenetetrahydrofolate dehydrogenase (NADP+) / methenyltetrahydrofolate cyclohydrolase: folD.
- 5,10-Methylenetetrahydrofolate <=> 5-Methyltetrahydrofolate. 5-Methyltetrahydrofolate + NAD+ <=> 5,10-Methylenetetrahydrofolate + NADH + H+ (R07168, EC 1.5.1.54). Catalysed by methylenetetrahydrofolate reductase (NADH): metF (BcellWH2_03577).
- (2R)-3-Sulfolactate <=> 3-Sulfopyruvate. (2R)-3-Sulfolactate + NAD+ <=> 3-Sulfopyruvate + NADH + H+ (R07136, EC 1.1.1.37). Catalysed by malate dehydrogenase: mdh_1, mdh_2.
- L-Aspartate <=> 4-Phospho-L-aspartate. ATP + L-Aspartate <=> ADP + 4-Phospho-L-aspartate (R00480, EC 2.7.2.4). Catalysed by aspartate kinase: lysC_1 (BcellWH2_02019), lysC_2 (BcellWH2_05055); bifunctional aspartokinase / homoserine dehydrogenase 1: thrA (BcellWH2_03608).
- 4-Phospho-L-aspartate <=> L-Aspartate 4-semialdehyde. L-Aspartate 4-semialdehyde + Orthophosphate + NADP+ <=> 4-Phospho-L-aspartate + NADPH + H+ (R02291, EC 1.2.1.11). Catalysed by aspartate-semialdehyde dehydrogenase: asd (BcellWH2_02222).
- L-Ribulose 5-phosphate <=> D-Xylulose 5-phosphate (R05850, EC 5.1.3.4). Catalysed by L-ribulose-5-phosphate 4-epimerase: ulaF (BcellWH2_00931).
- D-Fructose 6-phosphate <=> D-Fructose 1,6-bisphosphate. ATP + D-Fructose 6-phosphate <=> ADP + D-Fructose 1,6-bisphosphate (R00756, EC 2.7.1.11). Catalysed by 6-phosphofructokinase 1: pfkA_1 (BcellWH2_01539); ATP-dependent phosphofructokinase / diphosphate-dependent phosphofructokinase: pfkA_2 (BcellWH2_02479).
- Oxaloacetate <=> Phosphoenolpyruvate. ATP + Oxaloacetate <=> ADP + Phosphoenolpyruvate + CO2 (R00341, EC 4.1.1.49). Catalysed by phosphoenolpyruvate carboxykinase (ATP): pckA (BcellWH2_03195).
- Sulfate <=> Adenylyl sulfate. ATP + Sulfate <=> Diphosphate + Adenylyl sulfate (R00529, EC 2.7.7.4). Catalysed by sulfate adenylyltransferase subunit 1: cysN (BcellWH2_00895); sulfate adenylyltransferase subunit 2: cysD (BcellWH2_00896).
- Adenylyl sulfate <=> 3'-Phosphoadenylyl sulfate. ATP + Adenylyl sulfate <=> ADP + 3'-Phosphoadenylyl sulfate (R00509, EC 2.7.1.25). Catalysed by adenylylsulfate kinase: cysC (BcellWH2_00897).
- Nitrite <=> Ammonia. Ammonia + 2 H2O + 6 Ferricytochrome c <=> Nitrite + 6 Ferrocytochrome c + 6 H+ (R05712, EC 1.7.2.2). Catalysed by nitrite reductase (cytochrome c-552): nrfA (BcellWH2_04867); cytochrome c nitrite reductase small subunit: nrfH (BcellWH2_04866).
- (Z)-But-2-ene-1,2,3-tricarboxylate <=> (2S,3R)-3-Hydroxybutane-1,2,3-tricarboxylate. (2S,3R)-3-Hydroxybutane-1,2,3-tricarboxylate <=> (Z)-But-2-ene-1,2,3-tricarboxylate + H2O (R04425, EC 4.2.1.99). Catalysed by aconitate hydratase A / 2-methylisocitrate dehydratase: citB.
- Acetate <=> Acetyl-CoA. ATP + Acetate + CoA <=> ADP + Acetyl-CoA + Orthophosphate (R00229, EC 6.2.1.13). Catalysed by acetate---CoA ligase (ADP-forming): BcellWH2_03120.
- Ethylene glycol <=> Glycolaldehyde. Ethylene glycol + NAD+ <=> Glycolaldehyde + NADH + H+ (R01781, EC 1.1.1.77). Catalysed by lactaldehyde reductase: fucO (BcellWH2_00070).
- Glycolate <=> Glyoxylate. Glycolate + NAD+ <=> Glyoxylate + NADH + H+ (R00717, EC 1.1.1.29). Catalysed by glycerate dehydrogenase: hprA.
- Pyruvate <=> Phosphoenolpyruvate. ATP + Pyruvate <=> ADP + Phosphoenolpyruvate (R00200, EC 2.7.1.40). Catalysed by pyruvate kinase: pyk (BcellWH2_03137).
- Phosphonoacetaldehyde <=> Acetaldehyde. Phosphonoacetaldehyde + H2O <=> Acetaldehyde + Orthophosphate (R00747, EC 3.11.1.1). Catalysed by phosphonoacetaldehyde hydrolase: phnX (BcellWH2_05390).
- Pyruvate <=> Acetyl-CoA. Pyruvate + CoA + NAD+ <=> Acetyl-CoA + CO2 + NADH + H+ (R00209, EC 1.2.1.104). Catalysed by dihydrolipoyl dehydrogenase: BcellWH2_02863, lpd (BcellWH2_03584).
- Pyruvate <=> Acetyl-CoA. Acetyl-CoA + Formate <=> CoA + Pyruvate (R00212, EC 2.3.1.54). Catalysed by formate C-acetyltransferase: pflB (BcellWH2_04744).
- L-Glutamate <=> L-Glutamine. 2 L-Glutamate + NADP+ <=> L-Glutamine + 2-Oxoglutarate + NADPH + H+ (R00114, EC 1.4.1.13). Catalysed by glutamate synthase (NADPH) large chain: gltB_2; glutamate synthase (NADPH) small chain: gltD, gltB_1.
- 2-Oxoglutarate <=> Succinyl-CoA. 2-Oxoglutarate + CoA + NAD+ <=> Succinyl-CoA + CO2 + NADH + H+ (R08549, EC 1.2.1.105). Catalysed by dihydrolipoyl dehydrogenase: BcellWH2_02863, lpd; 2-oxoglutarate dehydrogenase E2 component (dihydrolipoamide succinyltransferase): pdhC (BcellWH2_03586).
- L-Glutamate <=> 4-Aminobutanoate. L-Glutamate <=> 4-Aminobutanoate + CO2 (R00261, EC 4.1.1.15). Catalysed by glutamate decarboxylase: gadB (BcellWH2_05132).
- L-Glutamate <=> L-Glutamyl-tRNA(Glu). tRNA(Glu) + L-Glutamate + ATP <=> L-Glutamyl-tRNA(Glu) + Diphosphate + AMP (R05578, EC 6.1.1.17). Catalysed by glutamyl-tRNA synthetase: gltX (BcellWH2_03392).
- Hydroxymethylbilane <=> Uroporphyrinogen III. Hydroxymethylbilane <=> Uroporphyrinogen III + H2O (R03165, EC 4.2.1.75). Catalysed by uroporphyrinogen-III synthase: BcellWH2_02919.
- 3-Phospho-D-glycerate <=> 3-Phosphonooxypyruvate. 3-Phospho-D-glycerate + NAD+ <=> 3-Phosphonooxypyruvate + NADH + H+ (R01513, EC 1.1.1.95). Catalysed by D-3-phosphoglycerate dehydrogenase / 2-oxoglutarate reductase: serA (BcellWH2_00610).
- Glycerone phosphate <=> Methylglyoxal. Glycerone phosphate <=> Methylglyoxal + Orthophosphate (R01016, EC 4.2.3.3). Catalysed by methylglyoxal synthase: mgsA (BcellWH2_01615).
- D-Fructose 6-phosphate <=> D-Fructose 1,6-bisphosphate. Diphosphate + D-Fructose 6-phosphate <=> Orthophosphate + D-Fructose 1,6-bisphosphate (R00764, EC 2.7.1.90). Catalysed by diphosphate-dependent phosphofructokinase: pfp (BcellWH2_01002); ATP-dependent phosphofructokinase / diphosphate-dependent phosphofructokinase: pfkA_2.
- D-Ribose 5-phosphate <=> 5-Phospho-alpha-D-ribose 1-diphosphate. ATP + D-Ribose 5-phosphate <=> AMP + 5-Phospho-alpha-D-ribose 1-diphosphate (R01049, EC 2.7.6.1). Catalysed by ribose-phosphate pyrophosphokinase: prs (BcellWH2_00049).
- Glutaconyl-1-CoA <=> Crotonoyl-CoA. Glutaconyl-1-CoA <=> Crotonoyl-CoA + CO2 (R03028, EC 1.3.8.6, 7.2.4.5). Catalysed by carboxybiotin decarboxylase: gcdB_1 (BcellWH2_01306), madB (BcellWH2_03043), gcdB_2 (BcellWH2_04425); glutaconyl-CoA/methylmalonyl-CoA decarboxylase subunit gamma: gcdC_1 (BcellWH2_04426).
- L-Serine <=> O-Acetyl-L-serine. L-Serine + Acetyl-CoA <=> O-Acetyl-L-serine + CoA (R00586, EC 2.3.1.30). Catalysed by serine O-acetyltransferase: cysE (BcellWH2_02948).
- Hydrogen sulfide + O-Acetyl-L-serine <=> Acetate + L-Cysteine. O-Acetyl-L-serine + Hydrogen sulfide <=> L-Cysteine + Acetate (R00897, EC 2.5.1.47). Catalysed by cysteine synthase: cysK1 (BcellWH2_01464), cysK (BcellWH2_02949).
- L-Serine <=> 5,10-Methylenetetrahydromethanopterin. L-Serine + 5,6,7,8-Tetrahydromethanopterin <=> 5,10-Methylenetetrahydromethanopterin + Glycine + H2O (R09099, EC 2.1.2.1). Catalysed by glycine hydroxymethyltransferase: glyA.
- 2-Phospho-D-glycerate <=> 3-Phospho-D-glycerate (R01518, EC 5.4.2.11, 5.4.2.12). Catalysed by 2,3-bisphosphoglycerate-dependent phosphoglycerate mutase: gpmA (BcellWH2_05200); 2,3-bisphosphoglycerate-independent phosphoglycerate mutase: gpmI (BcellWH2_02396); 2,3-bisphosphoglycerate-independent phosphoglycerate mutase: BcellWH2_03609.
- alpha-D-Glucose 6-phosphate <=> beta-D-Fructose 6-phosphate (R02740, EC 5.3.1.9). Catalysed by glucose-6-phosphate isomerase: pgi.
- L-Aspartate 4-semialdehyde <=> (2S,4S)-4-Hydroxy-2,3,4,5-tetrahydrodipicolinate. L-Aspartate 4-semialdehyde + Pyruvate <=> (2S,4S)-4-Hydroxy-2,3,4,5-tetrahydrodipicolinate + H2O (R10147, EC 4.3.3.7). Catalysed by 4-hydroxy-tetrahydrodipicolinate synthase: dapA (BcellWH2_05361).
- Ammonia <=> L-Glutamine. ATP + L-Glutamate + Ammonia <=> ADP + Orthophosphate + L-Glutamine (R00253, EC 6.3.1.2). Catalysed by glutamine synthetase: glnA_1 (BcellWH2_04349), glnA_2 (BcellWH2_04759), glnA_3 (BcellWH2_05254).
- 3'-Phosphoadenylyl sulfate <=> Adenylyl sulfate. 3'-Phosphoadenylyl sulfate + H2O <=> Adenylyl sulfate + Orthophosphate (R00508, EC 3.1.3.7). Catalysed by 3'(2'), 5'-bisphosphate nucleotidase: cysQ (BcellWH2_00899); bifunctional oligoribonuclease and PAP phosphatase NrnA: nrnA (BcellWH2_01695).
- UDP-glucose <=> UDP-glucuronate. UDP-glucose + H2O + 2 NAD+ <=> UDP-glucuronate + 2 NADH + 2 H+ (R00286, EC 1.1.1.22). Catalysed by UDPglucose 6-dehydrogenase: ugd (BcellWH2_04364), tuaD (BcellWH2_05426).
- O-Phospho-L-serine <=> L-Serine. O-Phospho-L-serine + H2O <=> L-Serine + Orthophosphate (R00582, EC 3.1.3.3). Catalysed by phosphoserine phosphatase: serB (BcellWH2_05421).
- (R)-Lactate <=> Pyruvate. (R)-Lactate + NAD+ <=> Pyruvate + NADH + H+ (R00704, EC 1.1.1.28). Catalysed by D-lactate dehydrogenase: ldhA (BcellWH2_04812).
- D-Fructose 1-phosphate <=> Glycerone phosphate. D-Fructose 1-phosphate <=> Glycerone phosphate + D-Glyceraldehyde (R02568, EC 4.1.2.13). Catalysed by fructose-bisphosphate aldolase, class II: fda; fructose-bisphosphate aldolase, class I: fbaB.
- D-Glucose 1-phosphate <=> alpha-D-Glucose. D-Glucose 1-phosphate + H2O <=> alpha-D-Glucose + Orthophosphate (R00947, EC 3.1.3.10). Catalysed by glucose-1-phosphatase: yihX (BcellWH2_03279).
- alpha-D-Glucose <=> beta-D-Glucose (R01602, EC 5.1.3.3). Catalysed by aldose 1-epimerase: mro_1 (BcellWH2_00917), mro_2 (BcellWH2_00928), mro_3 (BcellWH2_01700), mro_4 (BcellWH2_03024).
- beta-D-Glucose <=> beta-D-Glucose 6-phosphate. ATP + beta-D-Glucose <=> ADP + beta-D-Glucose 6-phosphate (R01600, EC 2.7.1.2). Catalysed by glucokinase: glkA (BcellWH2_01707), nagK_2 (BcellWH2_01739), glcK_1 (BcellWH2_02054), glcK_2 (BcellWH2_04070).
- alpha-D-Glucose <=> alpha-D-Glucose 6-phosphate. ATP + alpha-D-Glucose <=> ADP + alpha-D-Glucose 6-phosphate (R01786, EC 2.7.1.2). Catalysed by glucokinase: glkA, nagK_2, glcK_1, glcK_2.
- D-Glucose 1-phosphate <=> alpha-D-Glucose 6-phosphate (R00959, EC 5.4.2.2). Catalysed by phosphoglucomutase: pgcA (BcellWH2_05137).
- D-Glucuronate <=> D-Fructuronate (R01482, EC 5.3.1.12). Catalysed by glucuronate isomerase: uxaC.
- Pyridoxamine <=> Pyridoxal. Pyridoxamine + H2O + Oxygen <=> Pyridoxal + Ammonia + Hydrogen peroxide (R01710, EC 1.4.3.5). Catalysed by pyridoxamine 5'-phosphate oxidase: pdxH (BcellWH2_00518).
- Pyridoxine <=> Pyridoxal. Pyridoxine + Oxygen <=> Pyridoxal + Hydrogen peroxide (R01711, EC 1.4.3.5). Catalysed by pyridoxamine 5'-phosphate oxidase: pdxH.
- O-Phospho-L-homoserine <=> L-Threonine. O-Phospho-L-homoserine + H2O <=> L-Threonine + Orthophosphate (R01466, EC 4.2.3.1). Catalysed by threonine synthase: thrC (BcellWH2_03610).
- L-Threonine <=> Glycine. L-Threonine <=> Glycine + Acetaldehyde (R00751, EC 4.1.2.48). Catalysed by threonine aldolase: ltaE (BcellWH2_01357).
- L-Homoserine <=> L-Aspartate 4-semialdehyde. L-Homoserine + NAD+ <=> L-Aspartate 4-semialdehyde + NADH + H+ (R01773, EC 1.1.1.3). Catalysed by bifunctional aspartokinase / homoserine dehydrogenase 1: thrA.
- L-Homoserine <=> L-Aspartate 4-semialdehyde. L-Homoserine + NADP+ <=> L-Aspartate 4-semialdehyde + NADPH + H+ (R01775, EC 1.1.1.3). Catalysed by bifunctional aspartokinase / homoserine dehydrogenase 1: thrA.
- L-Homoserine <=> O-Succinyl-L-homoserine. Succinyl-CoA + L-Homoserine <=> CoA + O-Succinyl-L-homoserine (R01777, EC 2.3.1.46). Catalysed by homoserine O-succinyltransferase/O-acetyltransferase: metA (BcellWH2_03579).
- Pectin <=> Pectate. Pectin + n H2O <=> n Methanol + Pectate (R02362, EC 3.1.1.11). Catalysed by pectinesterase: pemA_1 (BcellWH2_04043), rhgT_3 (BcellWH2_04045), pemA_2 (BcellWH2_04090), BcellWH2_04484.
- L-Rhamnose <=> L-Rhamnulose (R02437, EC 5.3.1.14). Catalysed by L-rhamnose isomerase: rhaA (BcellWH2_02086).
- L-Rhamnulose <=> L-Rhamnulose 1-phosphate. ATP + L-Rhamnulose <=> ADP + L-Rhamnulose 1-phosphate (R03014, EC 2.7.1.5). Catalysed by rhamnulokinase: rhaB_1 (BcellWH2_02087), rhaB_2 (BcellWH2_05280).
- L-Rhamnulose 1-phosphate <=> (S)-Lactaldehyde + Glycerone phosphate. L-Rhamnulose 1-phosphate <=> Glycerone phosphate + (S)-Lactaldehyde (R02263, EC 4.1.2.19). Catalysed by rhamnulose-1-phosphate aldolase: rhaD (BcellWH2_02084).
- LL-2,6-Diaminoheptanedioate <=> meso-2,6-Diaminoheptanedioate (R02735, EC 5.1.1.7). Catalysed by diaminopimelate epimerase: dapF (BcellWH2_05259).
- meso-2,6-Diaminoheptanedioate <=> L-Lysine. meso-2,6-Diaminoheptanedioate <=> L-Lysine + CO2 (R00451, EC 4.1.1.20). Catalysed by diaminopimelate decarboxylase: lysA (BcellWH2_05056).
- L-Fucose <=> L-Fuculose (R03163, EC 5.3.1.25, 5.3.1.3). Catalysed by L-fucose/D-arabinose isomerase: fucI_1 (BcellWH2_03053), fucI_2 (BcellWH2_05278).
- 2-Carboxy-2,5-dihydro-5-oxofuran-2-acetate <=> 2-Oxo-2,3-dihydrofuran-5-acetate. 2-Carboxy-2,5-dihydro-5-oxofuran-2-acetate <=> 2-Oxo-2,3-dihydrofuran-5-acetate + CO2 (R03470, EC 4.1.1.44). Catalysed by 4-carboxymuconolactone decarboxylase: BcellWH2_02204.
- D-Allose 6-phosphate <=> D-Allulose 6-phosphate (R09030, EC 5.3.1.6). Catalysed by ribose 5-phosphate isomerase B: rpiB.
- 2-Aminoethylphosphonate <=> Phosphonoacetaldehyde. 2-Aminoethylphosphonate + Pyruvate <=> Phosphonoacetaldehyde + L-Alanine (R04152, EC 2.6.1.37). Catalysed by 2-aminoethylphosphonate-pyruvate transaminase: phnW (BcellWH2_05389).
- O-Phospho-L-serine <=> 3-Phosphonooxypyruvate. O-Phospho-L-serine + 2-Oxoglutarate <=> 3-Phosphonooxypyruvate + L-Glutamate (R04173, EC 2.6.1.52). Catalysed by phosphoserine aminotransferase: serC (BcellWH2_00611).
- 2,3,4,5-Tetrahydrodipicolinate <=> (2S,4S)-4-Hydroxy-2,3,4,5-tetrahydrodipicolinate. 2,3,4,5-Tetrahydrodipicolinate + NAD+ + H2O <=> (2S,4S)-4-Hydroxy-2,3,4,5-tetrahydrodipicolinate + NADH + H+ (R04198, EC 1.17.1.8). Catalysed by 4-hydroxy-tetrahydrodipicolinate reductase: dapB (BcellWH2_02532).
- 2,3,4,5-Tetrahydrodipicolinate <=> (2S,4S)-4-Hydroxy-2,3,4,5-tetrahydrodipicolinate. 2,3,4,5-Tetrahydrodipicolinate + NADP+ + H2O <=> (2S,4S)-4-Hydroxy-2,3,4,5-tetrahydrodipicolinate + NADPH + H+ (R04199, EC 1.17.1.8). Catalysed by 4-hydroxy-tetrahydrodipicolinate reductase: dapB.
- N-Succinyl-LL-2,6-diaminoheptanedioate <=> N-Succinyl-2-L-amino-6-oxoheptanedioate. N-Succinyl-LL-2,6-diaminoheptanedioate + 2-Oxoglutarate <=> N-Succinyl-2-L-amino-6-oxoheptanedioate + L-Glutamate (R04475, EC 2.6.1.17). Catalysed by acetylornithine/N-succinyldiaminopimelate aminotransferase: argD (BcellWH2_02107).
- D-Mannonate <=> 2-Dehydro-3-deoxy-D-gluconate. D-Mannonate <=> 2-Dehydro-3-deoxy-D-gluconate + H2O (R05606, EC 4.2.1.8). Catalysed by mannonate dehydratase: uxuA_1 (BcellWH2_02544), uxuA_2 (BcellWH2_04178).

[Other genes on the map]
- kduI (BcellWH2_02924): 4-deoxy-L-threo-5-hexosulose-uronate ketol-isomerase [K01815; EC 5.3.1.17]
- BcellWH2_04044: Cupin domain protein [K26933; EC 4.2.99.25]
- BcellWH2_02275: L-fucose mutarotase [K29028; EC 5.1.3.29]
- BcellWH2_03021: L-fucose mutarotase [K29028; EC 5.1.3.29]
- BcellWH2_05281: L-fucose mutarotase [K29028; EC 5.1.3.29]

[Modules complete in this genome]
- Pentose phosphate pathway (Pentose phosphate cycle) (M00004)
- Pentose phosphate pathway, oxidative phase, glucose-6P => ribulose-5P (M00006)
- Pentose phosphate pathway, non-oxidative phase, fructose-6P => ribose-5P (M00007)
- Galacturonate degradation, bacteria, galacturonate => pyruvate + glyceraldehyde-3P (M00631)
- Phosphate acetyltransferase-acetate kinase pathway, acetyl-CoA => acetate (M00579)
- CAM (Crassulacean acid metabolism), light (M00169)
